2702.438 (emmamglass/bacterialvaginosis_interactions): Citrate cycle (TCA cycle)
Organism: Gardnerella vaginalis
3 reactions and 3 genes.
The model file names no subsystems; reactions are grouped by the subsystem or pathway that their identifiers have in BiGG, VMH, KEGG or MetaCyc, so a group may be only a fragment of its pathway.
Identifiers like gvh:HMPREF9231_0611 are KEGG genes, often of other species, which seem to stand in for this genome's matching genes.

1. Complex_II, EC 1.3.5.1
   Succinate + Q <-> Fumarate + QH2  (cytosol)
   Genes: gvh:HMPREF9231_0611 or gvg:HMPREF0421_20564

2. Fumarate Hydratase, EC 4.2.1.2
   L-Malate <-> H2O + Fumarate  (cytosol)
   Genes: ccv:CCV52592_0433

3. Acetyl-Coa:Oxaloacetate C-Acetyltransferase [(Pro-S)-Carboxymethyl-Forming, Adp-Phosphorylating], EC 2.3.3.8
   Citrate + ATP + CoA <-> ADP + Phosphate + Acetyl-CoA + Oxaloacetate  (cytosol)